Fusobacterium_mortiferum (ChildrenGutMicrobialGEMs): Terpenoid backbone biosynthesis
Organism: Fusobacterium mortiferum
12 reactions.

1. isopentenyl-diphosphate:NAD(P)+ oxidoreductase, EC 1.17.1.2
   H+ + NADPH + 1-Hydroxy-2-methyl-2-butenyl 4-diphosphate => Isopentenyldiphosphate + H2O + NADP  (cytosol)

2. trans,trans-Farnesyl-diphosphate:isopentenyl-diphosphate, EC 2.5.1.29
   Isopentenyldiphosphate + Farnesyldiphosphate => PPi + Geranylgeranyl diphosphate  (cytosol)

3. di-trans,poly-cis-Decaprenyl-diphosphate:isopentenyl-diphosphate, EC 2.5.1.31
   7 Isopentenyldiphosphate + trans,trans,cis-Geranylgeranyl diphosphate => 7 PPi + Bactoprenyl diphosphate  (cytosol)

4. Geranyl-diphosphate:isopentenyl-diphosphate geranyltrans-transferase, EC 2.5.1.1
   Isopentenyldiphosphate + Geranyldiphosphate => PPi + Farnesyldiphosphate  (cytosol)

5. Dimethylallyl-diphosphate:isopentenyl-diphosphate, EC 2.5.1.1
   Isopentenyldiphosphate + DMAPP => PPi + Geranyldiphosphate  (cytosol)

6. dimethyallyl diphosphate:NADP+ oxidoreductase, EC 1.17.1.2
   H+ + NADPH + 1-Hydroxy-2-methyl-2-butenyl 4-diphosphate => H2O + NADP + DMAPP  (cytosol)

7. 1-Deoxy-D-xylulose-5-phosphate isomeroreductase, EC 1.1.1.267
   NADP + 2-C-methyl-D-erythritol4-phosphate <=> H+ + NADPH + 1-deoxy-D-xylulose5-phosphate  (cytosol)

8. 1-hydroxy-2-methyl-2-(E)-butenyl 4-diphosphate reductase (ipdp), EC 1.17.1.2
   H+ + NADH + 1-Hydroxy-2-methyl-2-butenyl 4-diphosphate => Isopentenyldiphosphate + NAD + H2O  (cytosol)

9. 1-hydroxy-2-methyl-2-(E)-butenyl 4-diphosphate reductase (dmpp), EC 1.17.1.2
   H+ + NADH + 1-Hydroxy-2-methyl-2-butenyl 4-diphosphate => NAD + H2O + DMAPP  (cytosol)

10. CTP: 2-C-Methyl-D-erythritol 4-phosphate cytidylyltransferase, EC 2.7.7.60
   CTP + 2-C-methyl-D-erythritol4-phosphate <=> PPi + 4--cytidine5-diphospho-2-C-methyl-D-erythritol  (cytosol)

11. ATP: 4-(Cytidine 5'-diphospho)-2-C-methyl-D-erythritol, EC 2.7.1.148
   ATP + 4--cytidine5-diphospho-2-C-methyl-D-erythritol <=> ADP + 2-phospho-4--cytidine5-diphospho-2-C-methyl-D-erythritol  (cytosol)

12. 2-Phospho-4-(cytidine 5'-diphospho)-2-C-methyl-D-erythritol, EC 4.6.1.12
   2-phospho-4--cytidine5-diphospho-2-C-methyl-D-erythritol <=> 2-C-methyl-D-erythritol2-4-cyclodiphosphate + CMP  (cytosol)